Pathway: Styrene degradation - Psychrobacillus sp. INOP01
KEGG pathway psyb00643
Organism: Psychrobacillus sp. INOP01 (Prokaryotes > Bacteria > Bacilli > Psychrobacillus)
Genes are placed on KEGG's reference pathway by orthology. The organism may not use every step.
Class: Metabolism > Xenobiotics biodegradation and metabolism

Reactions
3-Vinylcatechol => 2-Hydroxy-6-oxoocta-2,4,7-trienoate. 3-Vinylcatechol + Oxygen <=> 2-Hydroxy-6-oxoocta-2,4,7-trienoate (R05404, EC 1.13.11.2). Catalysed by catechol 2,3-dioxygenase: KD050_16165.
